262727.7 (emmamglass/PATHGENN): Propanoate metabolism
Organism: Haemophilus influenzae R2846
5 reactions and 7 genes.
The model file names no subsystems; reactions are grouped by the subsystem or pathway that their identifiers have in BiGG, VMH, KEGG or MetaCyc, so a group may be only a fragment of its pathway.
The model names genes by KEGG entries, such as mpz:Marpi_1565. These are probably homologs, not this organism's own genes.

- CoA + 2-Oxobutyrate + 2 Oxidizedferredoxin <-> Propionyl-CoA + CO2 + H+ + 2 Reducedferredoxin in the cytosol. 2-oxobutanoate:ferredoxin 2-oxidoreductase (CoA-propanoylating) (EC 1.2.7.1, 1.2.7.2), encoded by mpz:Marpi_1565 or carg:RSJ17_19510.
- Phosphate + Propionyl-CoA <-> CoA + Propionyl phosphate in the cytosol. PTAALT-RXN (EC 2.3.1.-, 2.3.1.222, 2.3.1.8), encoded by hie:R2846_1141.
- Propionate + ATP <-> Propionyl phosphate + ADP in the cytosol. ATP:propanoate phosphotransferase (EC 2.7.2.1, 2.7.2.15), encoded by hie:R2846_1140.
- CoA + 2-Oxobutyrate <-> Formate + Propionyl-CoA in the cytosol. 2-Oxobutanoate formate lyase (EC 2.3.1.-, 2.3.1.54), encoded by hin:HI0180 or bhud:A6A11_07110.
- Glycerone-phosphate -> 2-Oxopropanal + Phosphate in the cytosol. Glycerone-Phosphate Phosphate-Lyase (Methylglyoxal-Forming) (EC 4.2.3.3), encoded by hie:R2846_0761.